# Cysteine and methionine metabolism - Mycobacterium avium subsp. paratuberculosis MAP4
KEGG pathway mao00270
Organism: Mycobacterium avium subsp. paratuberculosis MAP4 (Prokaryotes > Bacteria > Actinomycetota > Mycobacterium)
The steps and any description are KEGG's general ones. This genome's genes are matched to them by orthology.
Only part of this genome's gene assignments is listed here.
Class: Metabolism > Amino acid metabolism

[Methionine biosynthesis, aspartate => homoserine => methionine (module M00017, complete in this genome)]
1. L-Aspartate => 4-Phospho-L-aspartate. ATP + L-Aspartate <=> ADP + 4-Phospho-L-aspartate (R00480, EC 2.7.2.4). Catalysed by aspartate kinase: MAP4_3559.
2. 4-Phospho-L-aspartate => L-Aspartate 4-semialdehyde. L-Aspartate 4-semialdehyde + Orthophosphate + NADP+ <=> 4-Phospho-L-aspartate + NADPH + H+ (R02291, EC 1.2.1.11). Catalysed by aspartate-semialdehyde dehydrogenase: MAP4_3560.
3. L-Aspartate 4-semialdehyde <=> L-Homoserine. L-Homoserine + NAD+ <=> L-Aspartate 4-semialdehyde + NADH + H+ (R01773, EC 1.1.1.3). Catalysed by homoserine dehydrogenase: MAP4_1355. Alternatively: L-Homoserine + NADP+ <=> L-Aspartate 4-semialdehyde + NADPH + H+ (R01775, EC 1.1.1.3). Catalysed by homoserine dehydrogenase: MAP4_1355.
4. L-Homoserine <=> O-Succinyl-L-homoserine. Succinyl-CoA + L-Homoserine <=> CoA + O-Succinyl-L-homoserine (R01777, EC 2.3.1.46). Catalysed by homoserine O-acetyltransferase/O-succinyltransferase: MAP4_0319.
5. O-Succinyl-L-homoserine => L-Cystathionine. O-Succinyl-L-homoserine + L-Cysteine <=> L-Cystathionine + Succinate (R03260, EC 2.5.1.48). Catalysed by cystathionine gamma-synthase: MAP4_2831.
6. From the product of step 3: L-Homoserine => O-Phospho-L-homoserine. ATP + L-Homoserine <=> ADP + O-Phospho-L-homoserine (R01771, EC 2.7.1.39). Catalysed by homoserine kinase: MAP4_1357.
7. O-Phospho-L-homoserine => L-Cystathionine. Reaction R13363.
8. L-Cystathionine => L-Homocysteine. L-Cystathionine + H2O <=> L-Homocysteine + Ammonia + Pyruvate (R01286, EC 4.4.1.13). Catalysed by cysteine-S-conjugate beta-lyase: MAP4_1769.
9. L-Homocysteine => L-Methionine. 5-Methyltetrahydrofolate + L-Homocysteine <=> Tetrahydrofolate + L-Methionine (R00946, EC 2.1.1.13). Catalysed by 5-methyltetrahydrofolate--homocysteine methyltransferase: MAP4_1969. Alternatively: 5-Methyltetrahydropteroyltri-L-glutamate + L-Homocysteine <=> Tetrahydropteroyltri-L-glutamate + L-Methionine (R04405, EC 2.1.1.14). Catalysed by 5-methyltetrahydropteroyltriglutamate--homocysteine methyltransferase: MAP4_1156.

[Cysteine biosynthesis, serine => cysteine (module M00021, complete in this genome)]
1. L-Serine <=> O-Acetyl-L-serine. L-Serine + Acetyl-CoA <=> O-Acetyl-L-serine + CoA (R00586, EC 2.3.1.30). Catalysed by serine O-acetyltransferase: MAP4_1698.
2. O-Acetyl-L-serine + Hydrogen sulfide => L-Cysteine. O-Acetyl-L-serine + Hydrogen sulfide <=> L-Cysteine + Acetate (R00897, EC 2.5.1.47). Catalysed by cysteine synthase: MAP4_1699, MAP4_3480.

[Cysteine biosynthesis, homocysteine + serine => cysteine (module M00338, complete in this genome)]
1. L-Serine + L-Homocysteine => L-Cystathionine. L-Serine + L-Homocysteine <=> L-Cystathionine + H2O (R01290, EC 4.2.1.22). Catalysed by cystathionine beta-synthase: MAP4_2833.
2. L-Cystathionine <=> L-Cysteine. L-Cystathionine + H2O <=> L-Cysteine + Ammonia + 2-Oxobutanoate (R01001, EC 4.4.1.1). Catalysed by cystathionine gamma-lyase: MAP4_0747.

[Methionine degradation (module M00035, partly present)]
1. L-Methionine => S-Adenosyl-L-methionine. Orthophosphate + Diphosphate + S-Adenosyl-L-methionine <=> ATP + L-Methionine + H2O (R00177, EC 2.5.1.6). Catalysed by S-adenosylmethionine synthetase: MAP4_2727.
2. S-Adenosyl-L-methionine => S-Adenosyl-L-homocysteine. Reaction R04858.
3. S-Adenosyl-L-homocysteine => L-Homocysteine. S-Adenosyl-L-homocysteine + H2O <=> Adenosine + L-Homocysteine (R00192, EC 3.13.2.1). Catalysed by adenosylhomocysteinase: MAP4_0422.
4. L-Serine + L-Homocysteine => L-Cystathionine. Reaction R01290 (MAP4_2833), as in step 1 of module M00338.

[Further reactions]
S-Adenosylmethioninamine => 5'-Methylthioadenosine. S-Adenosylmethioninamine + Putrescine <=> 5'-Methylthioadenosine + Spermidine (R01920, EC 2.5.1.16). Catalysed by spermidine synthase: MAP4_2826.
5'-Methylthioadenosine => S-Methyl-5-thio-D-ribose 1-phosphate. 5'-Methylthioadenosine + Orthophosphate <=> Adenine + S-Methyl-5-thio-D-ribose 1-phosphate (R01402, EC 2.4.2.28). Catalysed by 5'-methylthioadenosine phosphorylase: MAP4_4153; purine-nucleoside/S-methyl-5'-thioadenosine phosphorylase / adenosine deaminase: MAP4_1935.
Methanethiol => L-Methionine. O-Acetyl-L-homoserine + Methanethiol <=> L-Methionine + Acetate (R00651, EC 2.5.1.49). Catalysed by O-acetylhomoserine (thiol)-lyase: MAP4_0320.
L-Homocysteine => L-Methionine. S-Methyl-L-methionine + L-Homocysteine <=> 2 L-Methionine (R11063, EC 2.1.1.10). Catalysed by homocysteine S-methyltransferase: MAP4_1545.
L-Homoserine => O-Acetyl-L-homoserine. Acetyl-CoA + L-Homoserine <=> CoA + O-Acetyl-L-homoserine (R01776, EC 2.3.1.31). Catalysed by homoserine O-acetyltransferase/O-succinyltransferase: MAP4_0319.
O-Acetyl-L-homoserine => L-Homocysteine. O-Acetyl-L-homoserine + Hydrogen sulfide <=> L-Homocysteine + Acetate (R01287, EC 2.5.1.49). Catalysed by O-acetylhomoserine (thiol)-lyase: MAP4_0320.
O-Acetyl-L-homoserine => L-Homocysteine. O-Acetyl-L-homoserine + Thiosulfate + Thioredoxin + H+ <=> L-Homocysteine + Sulfite + Thioredoxin disulfide + Acetate (R02026). Catalysed by cystathionine gamma-synthase: MAP4_2831; O-acetylhomoserine (thiol)-lyase: MAP4_0320.
O-Acetyl-L-homoserine => L-Cystathionine. O-Acetyl-L-homoserine + L-Cysteine <=> L-Cystathionine + Acetate (R03217, EC 2.5.1.48). Catalysed by cystathionine gamma-synthase: MAP4_2831.
O-Succinyl-L-homoserine => 2-Oxobutanoate. O-Succinyl-L-homoserine + H2O <=> 2-Oxobutanoate + Succinate + Ammonia (R00999, EC 2.5.1.48). Catalysed by cystathionine gamma-synthase: MAP4_2831.
2-Oxobutanoate <=> (S)-2-Aminobutanoate. (S)-2-Aminobutanoate + 2-Oxoglutarate <=> 2-Oxobutanoate + L-Glutamate (R10991, EC 2.6.1.42). Catalysed by branched-chain amino acid aminotransferase: MAP4_1878.
(S)-2-Aminobutanoate => gamma-L-Glutamyl-L-2-aminobutyrate. ATP + L-Glutamate + (S)-2-Aminobutanoate <=> ADP + Orthophosphate + gamma-L-Glutamyl-L-2-aminobutyrate (R10993, EC 6.3.2.2). Catalysed by glutamate---cysteine ligase: MAP4_3565.
O-Succinyl-L-homoserine => L-Homocysteine. O-Succinyl-L-homoserine + Hydrogen sulfide <=> L-Homocysteine + Succinate (R01288, EC 2.5.1.48, 2.5.1.-). Catalysed by cystathionine gamma-synthase: MAP4_2831; O-succinylhomoserine sulfhydrylase: MAP4_3988.
L-Cysteine <=> Pyruvate. L-Cysteine + H2O <=> Hydrogen sulfide + Pyruvate + Ammonia (R00782, EC 4.4.1.1, 4.4.1.13). Catalysed by cystathionine gamma-lyase: MAP4_0747; cysteine-S-conjugate beta-lyase: MAP4_1769.
Mercaptopyruvate => Pyruvate. Mercaptopyruvate + Thioredoxin <=> Hydrogen sulfide + Pyruvate + Thioredoxin disulfide (R03105, EC 2.8.1.2). Catalysed by thiosulfate/3-mercaptopyruvate sulfurtransferase: MAP4_0380, MAP4_1779, MAP4_3221.
L-Cystine => Thiocysteine. L-Cystine + H2O <=> Pyruvate + Ammonia + Thiocysteine (R02408, EC 4.4.1.1, 4.4.1.13). Catalysed by cystathionine gamma-lyase: MAP4_0747; cysteine-S-conjugate beta-lyase: MAP4_1769.
O-Phospho-L-serine <=> 3-Phosphonooxypyruvate. O-Phospho-L-serine + 2-Oxoglutarate <=> 3-Phosphonooxypyruvate + L-Glutamate (R04173, EC 2.6.1.52). Catalysed by phosphoserine aminotransferase: MAP4_3037.
3-Phosphonooxypyruvate <=> 3-Phospho-D-glycerate. 3-Phospho-D-glycerate + NAD+ <=> 3-Phosphonooxypyruvate + NADH + H+ (R01513, EC 1.1.1.95). Catalysed by D-3-phosphoglycerate dehydrogenase / 2-oxoglutarate reductase: MAP4_0767, MAP4_4319.
O-Phospho-L-serine => L-Cysteine. O-Phospho-L-serine + Hydrogen sulfide <=> L-Cysteine + Orthophosphate (R07274, EC 2.5.1.47). Catalysed by cysteine synthase: MAP4_1699, MAP4_3480.
(2R)-3-Sulfolactate <=> 3-Sulfopyruvate. (2R)-3-Sulfolactate + NAD+ <=> 3-Sulfopyruvate + NADH + H+ (R07136, EC 1.1.1.37). Catalysed by malate dehydrogenase: MAP4_1280.

[Modules complete in this genome]
Cysteine biosynthesis, serine => cysteine (M00021)
Cysteine biosynthesis, homocysteine + serine => cysteine (M00338)
Methionine biosynthesis, aspartate => homoserine => methionine (M00017)
